Reduced_model_CF_ZeLa_P4_Bio146 (LewisLabUCSD/iCHO3K): FATTY ACID METABOLISM (part 4 of 7)
Organism: an organism or community that the file does not name
1243 reactions and 123 genes.

reaction | equation | compartment | EC | gene rule | PMID
ACACT204n3m: acetyl-CoA C-acyltransferase (n-3,C20:4) | CoA + 3-oxo-eicosa-8,11,14,17-all-cis-tetraenoyl-coa => acetyl-coa + stearidonyl coenzyme a | mitochondrion | - | Acaa2 or Hadhb | -
FAOXC204184m: Beta Oxidation Fatty Acid | h2o + CoA + NAD+ + FAD + eicosatetranoyl coenzyme a => acetyl-coa + H+ + NADH + FADH2 + stearidonyl coenzyme a | mitochondrion | - | (Acadvl or Acadl) and Hadha and Hadhb | -
HMR_3427: Enoyl Coenzyme A Hydratase | 9 h2o + 9 CoA + 9 NAD+ + 5 FAD + eicosatetranoyl coenzyme a => 10 acetyl-coa + 9 H+ + 9 NADH + 5 FADH2 | mitochondrion | - | Hsd17b10 or Acadvl or Acadl or Acadm or Echs1 or Hadhb or Acaa2 or Acad9 | -
FAOXC4C4DCc: Succ->C4Dcc | l-carnitine + succinyl coenzyme a <=> CoA + succinyl carnitine | cytosol | - | Cpt1a or Cpt1b or Cpt1c | -
HEXCCPT1: carnitine O-palmitoyltransferase | l-carnitine + hexacosanoyl coa n c260coa c47h82n7o17p3s <=> CoA + hexacosanoyl carnitine | cytosol | - | Cpt1c or Cpt1b or Cpt1a | -
HEXCCRNt: transport into the mitochondria (carnitine) | hexacosanoyl carnitine [cytosol] => hexacosanoyl carnitine [mitochondrion] | several | - | Slc25a20 | -
HEXCCPT2: carnitine transferase | CoA + hexacosanoyl carnitine => l-carnitine + hexacosanoyl-coa (n-c26:0coa) | mitochondrion | - | Cpt2 | -
HMR_2660: Carnitine O-Palmitoyltransferase | CoA + Vaccenyl carnitine <=> l-carnitine + cis-vaccenoyl CoA | cytosol | - | Cpt1a or Cpt1c or Cpt1b | -
HMR_2675: Carnitine O-Palmitoyltransferase | CoA + nonadecanoylcarnitine <=> l-carnitine + nonadecanoyl coenzyme a | cytosol | - | Cpt1a or Cpt1c or Cpt1b | -
HMR_0279: Long-Chain-Fatty-Acid Coenzyme A Ligase | atp c10h12n5o13p3 + CoA + nonadecanoic acid <=> amp c10h12n5o7p + diphosphate + nonadecanoyl coenzyme a | cytosol | - | Acsl4 or Acsbg1 or Acsl3 or Acsbg2 or Slc27a2 or Acsl1 or Acsl6 or Acsl5 | -
HMR_0280: Palmitoyl Coenzyme A Hydrolase | h2o + nonadecanoyl coenzyme a => H+ + CoA + nonadecanoic acid | cytosol | - | LOC100753222 or LOC100753824 or Acot7 or Baat or LOC100756541 or Them5 or Them4 or LOC100772859 or LOC100773433 or LOC118238884 | -
HMR_2263: Very-Long-Chain 3-Oxoacyl Coenzyme A Synthase | H+ + malonyl coa c24h33n7o19p3s + nonadecanoyl coenzyme a => co2 + CoA + 3-oxoheneicosanoyl coenzyme a | cytosol | - | Elovl5 or Elovl1 or Elovl4 or Elovl3 or Elovl7 or LOC100763438 or Elovl2 | -
HMR_2264: Very-Long-Chain 3-Oxoacyl Coenzyme A Reductase | H+ + NADPH + 3-oxoheneicosanoyl coenzyme a => NADP+ + 3-hydroxyheneicosanoyl coenzyme a | cytosol | - | Hsd17b12 | -
HMR_2265: Very-Long-Chain (3R)-3-Hydroxyacyl Coenzyme A Dehydratase | 3-hydroxyheneicosanoyl coenzyme a => h2o + (2e)-heneicosenoyl coenzyme a | cytosol | - | Hacd3 or Higd2a or Hacd1 or Hacd4 or Hacd2 | -
HMR_2266: Very-Long-Chain Enoyl Coenzyme A Reductase | H+ + NADPH + (2e)-heneicosenoyl coenzyme a => NADP+ + heneicosanoyl coenzyme a | cytosol | - | Tecr or Tecrl | -
HMR_0309: Long-Chain-Fatty-Acid Coenzyme A Ligase | atp c10h12n5o13p3 + CoA + heneicosanoic acid <=> amp c10h12n5o7p + diphosphate + heneicosanoyl coenzyme a | cytosol | - | Acsl4 or Acsbg1 or Acsl3 or Acsbg2 or Slc27a2 or Acsl1 or Acsl6 or Acsl5 | -
HMR_0310: Palmitoyl Coenzyme A Hydrolase | h2o + heneicosanoyl coenzyme a => H+ + CoA + heneicosanoic acid | cytosol | - | LOC100753222 or LOC100753824 or Acot7 or Baat or LOC100756541 or Them5 or Them4 or LOC100772859 or LOC100773433 or LOC118238884 | -
HMR_2699: Carnitine O-Palmitoyltransferase | CoA + heneicosanoylcarnitine <=> l-carnitine + heneicosanoyl coenzyme a | cytosol | - | Cpt1a or Cpt1c or Cpt1b | -
HMR_2681: Carnitine O-Palmitoyltransferase | l-carnitine + 13z-eicosenoyl coenzyme a <=> CoA + eicosenoylcarnitine(7) | cytosol | - | Cpt1a or Cpt1c or Cpt1b | -
HMR_2684: Carnitine O-Palmitoyltransferase | l-carnitine + 11-cis-eicosenoyl-coa <=> CoA + eicosenoylcarnitine(9) | cytosol | - | Cpt1a or Cpt1c or Cpt1b | -
HMR_2690: Carnitine O-Palmitoyltransferase | l-carnitine + 8z,11z-eicosadienoyl coenzyme a <=> CoA + 8z,11z-eicosadienoylcarnitine | cytosol | - | Cpt1a or Cpt1c or Cpt1b | -
HMR_2693: Carnitine O-Palmitoyltransferase | l-carnitine + 5z,8z,11z-eicosatrienoyl coenzyme a <=> CoA + 5z,8z,11z-eicosatrienoylcarnitine | cytosol | - | Cpt1a or Cpt1c or Cpt1b | -
HMR_2702: Carnitine O-Palmitoyltransferase | CoA + docosanoylcarnitine <=> l-carnitine + docosanoyl coenzyme a | cytosol | - | Cpt1a or Cpt1c or Cpt1b | -
HMR_2705: Carnitine O-Palmitoyltransferase | l-carnitine + Docosenoyl-CoA <=> CoA + docosenoylcarnitine | cytosol | - | Cpt1a or Cpt1c or Cpt1b | -
HMR_2711: Carnitine O-Palmitoyltransferase | CoA + octadecatrienoylcarnitine <=> l-carnitine + (9Z,12Z,15Z-Octadecatrienoyl) coenzyme A | cytosol | - | Cpt1a or Cpt1c or Cpt1b | -
HMR_2733: Carnitine O-Palmitoyltransferase | l-carnitine + 11z,14z,17z-eicosatrienoyl coenzyme a <=> CoA + 11z,14z,17z-eicosatrienoylcarnitine | cytosol | - | Cpt1a or Cpt1c or Cpt1b | -
HMR_2736: Carnitine O-Palmitoyltransferase | l-carnitine + 13z,16z,19z-docosatrienoyl coenzyme a <=> CoA + 13z,16z,19z-docosatrienoylcarnitine | cytosol | - | Cpt1a or Cpt1c or Cpt1b | -
HMR_2739: Carnitine O-Palmitoyltransferase | l-carnitine + all-cis-10,13,16,19-docosatetraenoyl-coa <=> CoA + 10z,13z,16z,19z-docosatetraenoylcarnitine | cytosol | - | Cpt1a or Cpt1c or Cpt1b | -
HMR_2774: Carnitine O-Palmitoyltransferase | l-carnitine + cis,cis,cis-10,13,16-docosatrienoyl-coa <=> CoA + 10z,13z,16z-docosatrienoylcarnitine | cytosol | - | Cpt1a or Cpt1c or Cpt1b | -
HPDCACRNCPT1: carnitine fatty-acyl transferase | l-carnitine + heptadecanoyl coa <=> CoA + heptadecanoyl carnitine | cytosol | - | Cpt1c or Cpt1b or Cpt1a | -
HPDCACRNt: heptadecanoate transport into the mitochondria | heptadecanoyl carnitine [cytosol] => heptadecanoyl carnitine [mitochondrion] | several | - | Slc25a20 | -
HPDCACRNCPT2: heptadecanoate transport into the mitochondria | CoA + heptadecanoyl carnitine => l-carnitine + heptadecanoyl coa | mitochondrion | - | Cpt2 | -
ACOAD170m: acyl-CoA dehydrogenase (n-C17:0) | FAD + heptadecanoyl coa => FADH2 + (2e)-heptadecenoyl-coa | mitochondrion | - | Acadm or Acadl or Acadvl or Acad9 | -
3HAD170m: 3-hydroxyacyl-CoA dehydratase (n-C17:0) | h2o + (2e)-heptadecenoyl-coa => 3-hydroxyheptadecanoyl-coa | mitochondrion | - | Hadha or Echs1 | -
3HDH170m: 3-hydroxyacyl-CoA dehydrogenase (n-C17:0) | NAD+ + 3-hydroxyheptadecanoyl-coa => H+ + NADH + 3-oxoheptadecanoyl-coa | mitochondrion | - | Hsd17b10 or Hadha or Hadh | -
ACACT170m: acetyl-CoA C-acyltransferase (n-C17:0) | CoA + 3-oxoheptadecanoyl-coa => acetyl-coa + pentadecanoyl coenzyme a | mitochondrion | - | Acaa2 or Hadhb | -
HMR_3182: acyl-CoA dehydrogenase (n-C15:0) | FAD + pentadecanoyl coenzyme a => FADH2 + (2e)-pentadecenoyl coenzyme a | mitochondrion | - | Acadm or Acadl or Acadvl or Acad9 | -
HMR_3183: 3-hydroxyacyl-CoA dehydratase (n-C15:0) | h2o + (2e)-pentadecenoyl coenzyme a => 3-hydroxypentadecanoyl coenzyme a | mitochondrion | - | Hadha | -
HMR_3184: 3-hydroxyacyl-CoA dehydrogenase (n-C15:0) | NAD+ + 3-hydroxypentadecanoyl coenzyme a => H+ + NADH + 3-oxoisopentadecanoyl-CoA(4-) | mitochondrion | - | Hadha or Hadh | -
ACACT150m: acetyl-CoA C-acyltransferase (n-C15:0) | CoA + 3-oxoisopentadecanoyl-CoA(4-) => acetyl-coa + tridecanoyl coenzyme a | mitochondrion | - | Hadha or Hadhb or Acaa2 | -
ACOAD130m: acyl-CoA dehydrogenase (n-C13:0) | FAD + tridecanoyl coenzyme a => FADH2 + (2e)-tridecenoyl-coa | mitochondrion | - | Acadm or Acadl or Acadvl or Acad9 | -
3HAD130m: 3-hydroxyacyl-CoA dehydratase (n-C13:0) | h2o + (2e)-tridecenoyl-coa => 3-hydroxytridecanoyl-coa | mitochondrion | - | Hadha or Echs1 | -
3HDH130m: 3-hydroxyacyl-CoA dehydrogenase (n-C13:0) | NAD+ + 3-hydroxytridecanoyl-coa => H+ + NADH + 3-oxotridecanoyl-coa | mitochondrion | - | Hsd17b10 or Hadha or Hadh | -
ACACT130m: acetyl-CoA C-acyltransferase (n-C13:0) | CoA + 3-oxotridecanoyl-coa => acetyl-coa + undecanoyl coenzyme a | mitochondrion | - | Hadha or Hadhb or Acaa2 | -
HMR_3190: acyl-CoA dehydrogenase (n-C11:0) | FAD + undecanoyl coenzyme a => FADH2 + (2e)-undecenoyl-coa | mitochondrion | - | Acadm or Acadl or Acadvl or Acad9 | -
3HAD110m: 3-hydroxyacyl-CoA dehydratase (n-C11:0) | h2o + (2e)-undecenoyl-coa => 3-hydroxyundecanoyl-coa | mitochondrion | - | Hadha or Echs1 | -
3HDH110m: 3-hydroxyacyl-CoA dehydrogenase (n-C11:0) | NAD+ + 3-hydroxyundecanoyl-coa => H+ + NADH + 3-oxoundecanoyl-coa | mitochondrion | - | Hsd17b10 or Hadha or Hadh | -
ACACT110m: acetyl-CoA C-acyltransferase (n-C11:0) | CoA + 3-oxoundecanoyl-coa => acetyl-coa + nonanoyl coenzyme a | mitochondrion | - | Acaa2 or Hadhb | -
HMR_3194: acyl-CoA dehydrogenase (n-C9:0) | FAD + nonanoyl coenzyme a => FADH2 + (2e)-nonenoyl-coa | mitochondrion | - | Acadm or Acadl or Acadvl or Acad9 | -
3HAD90m: 3-hydroxyacyl-CoA dehydratase (n-C9:0) | h2o + (2e)-nonenoyl-coa => (3R)-hydroxynonanoyl-CoA | mitochondrion | - | Hadha | -
3HDH90m: 3-hydroxyacyl-CoA dehydrogenase (n-C9:0) | NAD+ + (3R)-hydroxynonanoyl-CoA => H+ + NADH + 3-oxononanoyl-coa | mitochondrion | - | Hadha or Hadh | -
ACACT90m: acetyl-CoA C-acyltransferase (n-C9:0) | CoA + 3-oxononanoyl-coa => acetyl-coa + heptanoyl coenzyme a | mitochondrion | - | Acaa2 or Hadhb | -
ACOAD70m: acyl-CoA dehydrogenase (n-C7:0) | FAD + heptanoyl coenzyme a => FADH2 + (2e)-heptenoyl-coa | mitochondrion | - | Acadm or Acadl or Acadvl or Acad9 | -
3HAD70m: 3-hydroxyacyl-CoA dehydratase (n-C7:0) | h2o + (2e)-heptenoyl-coa => 3-hydroxyheptanoyl-coa | mitochondrion | - | Hadha | -
3HDH70m: 3-hydroxyacyl-CoA dehydrogenase (n-C7:0) | NAD+ + 3-hydroxyheptanoyl-coa => H+ + NADH + 3-oxoheptanoyl-coa | mitochondrion | - | Hadha or Hadh | -
ACACT70m: acetyl-CoA C-acyltransferase (n-C7:0) | CoA + 3-oxoheptanoyl-coa => acetyl-coa + pentanoyl coenzyme a | mitochondrion | - | Acaa2 or Hadhb | -
ACOAD50m: acyl-CoA dehydrogenase (n-C5:0) | FAD + pentanoyl coenzyme a => FADH2 + (2e)-pentenoyl-coa | mitochondrion | - | Acadm or Acadl or Acadvl or Acad9 | -
3HAD50m: 3-hydroxyacyl-CoA dehydratase (n-C5:0) | h2o + (2e)-pentenoyl-coa => (S)-3-hydroxypentanoyl-CoA | mitochondrion | - | Hadha | -
3HDH50m: 3-hydroxyacyl-CoA dehydrogenase (n-C5:0) | NAD+ + (S)-3-hydroxypentanoyl-CoA => H+ + NADH + 3-oxopentanoyl-coa | mitochondrion | - | Hadha or Hadh | -
ACACT50m: acetyl-CoA C-acyltransferase (n-C5:0) | CoA + 3-oxopentanoyl-coa => acetyl-coa + propanoyl-coa | mitochondrion | - | Acaa2 or Hadhb | -
RE3190M: Acetyl Coenzyme A C-Acyltransferase | CoA + 3-oxo-(2s)-methylisocapryloyl coenzyme a <=> propanoyl-coa + 4-methyl-pentanoyl coenzyme a | mitochondrion | - | Scp2 | -
RE3186M | FAD + 4-methyl-pentanoyl coenzyme a <=> FADH2 + 4-methyl-trans-2-pentenoyl coenzyme a | mitochondrion | - | Acadm or Acadl or Acadsb or Acad11 | -
3HADMPm: 3-hydroxyacyl-CoA dehydratase (methyl-pentanoyl-CoA) | h2o + 4-methyl-trans-2-pentenoyl coenzyme a <=> 3(s)-hydroxy-4-methyl-pentanoyl-coa | mitochondrion | - | Hadha | -
3HDHMPm: 3-hydroxyacyl-CoA dehydrogenase (methyl-pentanoyl-CoA) | NAD+ + 3(s)-hydroxy-4-methyl-pentanoyl-coa => H+ + NADH + 3-oxo-4-methyl-pentanoyl-coa | mitochondrion | - | Hadha | -
ACACTMPm: acetyl-CoA C-acyltransferase (methyl-pentanoyl-CoA) | CoA + 3-oxo-4-methyl-pentanoyl-coa => acetyl-coa + isobutyryl-coa | mitochondrion | - | Acaa2 or Hadhb | -
RE3194M: Enoyl Coenzyme A Hydratase | h2o + 4-methyl-trans-2-pentenoyl coenzyme a <=> 3(s)-hydroxy-4-methyl-pentanoyl coenzyme a | mitochondrion | - | Echs1 or Hadha or Ehhadh | -
RE3179M: 3-Hydroxyacyl Coenzyme A Dehydrogenase | NAD+ + 3(s)-hydroxy-4-methyl-pentanoyl coenzyme a <=> H+ + NADH + 3-oxo-4-methyl-pentanoyl coenzyme a | mitochondrion | - | Hadha or Ehhadh or Hadh or Hsd17b10 or Hadhb | -
FAOXC170150m: Beta oxidation of long chain fatty acid (odd chain) | h2o + CoA + NAD+ + FAD + heptadecanoyl coa => acetyl-coa + H+ + NADH + FADH2 + pentadecanoyl coenzyme a | mitochondrion | - | (Acadl or Acadvl or Acad9) and Hadha and Hadhb | -
HPDECECOAm: Dehydrogenation of Heptadecanoyl Coa | FAD + heptadecanoyl coa => FADH2 + trans-2-heptadecenoyl-CoA(4-) | mitochondrion | - | Acadl | -
HPDECEm: Hydrolysis of Heptadecenoyl Coa | h2o + trans-2-heptadecenoyl-CoA(4-) => CoA + H+ + trans-delta-2-heptadecanoic acid | mitochondrion | - | LOC100753522 or Acot7 or LOC100761464 or Acot13 | -
LGNCCPT1: carnitine O-palmitoyltransferase | l-carnitine + Lignoceroyl coenzyme A <=> CoA + Tetracosanoyl-carnitine | cytosol | - | Cpt1c or Cpt1b or Cpt1a | -
LGNCCRNt: transport into the mitochondria (carnitine) | Tetracosanoyl-carnitine [cytosol] => Tetracosanoyl-carnitine [mitochondrion] | several | - | Slc25a20 | -
LGNCCPT2: transport into the mitochondria (carnitine) | CoA + Tetracosanoyl-carnitine => l-carnitine + Lignoceroyl coenzyme A | mitochondrion | - | Cpt2 | -
RE0579M: RE0579 | h2o + Lignoceroyl coenzyme A <=> CoA + H+ + lignocerate; tetracosanoic acid | mitochondrion | - | LOC100772859 or Acot7 | -
LNELDCCPT1: carnitine O-palmitoyltransferase | l-carnitine + 6Z,9Z-octadecadienoyl-CoA <=> CoA + linoelaidyl carnitine | cytosol | - | Cpt1b or Cpt1a or Cpt1c | -
LNELDCCRNt: transport into the mitochondria (carnitine) | linoelaidyl carnitine [cytosol] => linoelaidyl carnitine [mitochondrion] | several | - | Slc25a20 | -
LNELDCCPT2: carnitine transferase | CoA + linoelaidyl carnitine => l-carnitine + 6Z,9Z-octadecadienoyl-CoA | mitochondrion | - | Cpt2 | -
ACOAD182n6Em: acyl-CoA dehydrogenase (n-6,C18:2) | FAD + 6Z,9Z-octadecadienoyl-CoA => FADH2 + trans,trans,trans-2,9,12-octadecatrienoyl-coa | mitochondrion | - | Acadm or Acadl or Acadvl or Acad9 | -
3HAD182n6Em: 3-hydroxyacyl-CoA dehydratase (n-6,C18:2) | h2o + trans,trans,trans-2,9,12-octadecatrienoyl-coa => (3S)-3-Hydroxylinoleoyl-CoA | mitochondrion | - | Hadha | -
3HDH182n6Em: 3-hydroxyacyl-CoA dehydrogenase (n-6,C18:2) | NAD+ + (3S)-3-Hydroxylinoleoyl-CoA => H+ + NADH + 3-oxo-(9E,12E)-octadecadienoyl-CoA | mitochondrion | - | Hsd17b10 or Hadha or Hadh | -
ACACT182n6Em: acetyl-CoA C-acyltransferase (n-6,C18:2) | CoA + 3-oxo-(9E,12E)-octadecadienoyl-CoA => acetyl-coa + trans7,10-hexadecadienoyl coenzyme a | mitochondrion | - | Acaa2 or Hadhb | -
ACOAD162n6em: acyl-CoA dehydrogenase (n-6,C16:2) | FAD + trans7,10-hexadecadienoyl coenzyme a => FADH2 + trans,trans,trans-2,7,10-hexadecatrienoyl-coa | mitochondrion | - | Acadm or Acadl or Acadvl or Acad9 | -
3HAD162n6em: 3-hydroxyacyl-CoA dehydratase (n-6,C16:2) | h2o + trans,trans,trans-2,7,10-hexadecatrienoyl-coa => (S)-3-Hydroxy-7Z,10Z-Hexadecadienoyl-CoA | mitochondrion | - | Hadha | -
3HDH162n6em: 3-hydroxyacyl-CoA dehydrogenase (n-6,C16:2) | NAD+ + (S)-3-Hydroxy-7Z,10Z-Hexadecadienoyl-CoA => H+ + NADH + 3-Oxo-7Z,10Z-Hexadecadienoyl-CoA | mitochondrion | - | Hsd17b10 or Hadha or Hadh | -
ACACT162n6em: acetyl-CoA C-acyltransferase (n-6,C16:2) | CoA + 3-Oxo-7Z,10Z-Hexadecadienoyl-CoA => acetyl-coa + trans5,8tetradecadienoyl coenzyme a | mitochondrion | - | Acaa2 or Hadhb | -
ACOAD142n6em: acyl-CoA dehydrogenase (n-6,C14:2) | FAD + trans5,8tetradecadienoyl coenzyme a => FADH2 + trans,trans,trans-2,5,8-tetradecatrienoyl-coa | mitochondrion | - | Acadm or Acadl or Acadvl or Acad9 | -
3HAD142n6em: 3-hydroxyacyl-CoA dehydratase (n-6,C14:2) | h2o + trans,trans,trans-2,5,8-tetradecatrienoyl-coa => (S)-3-hydroxy-(5E,8E)-tetradecadienoyl-CoA | mitochondrion | - | Hadha | -
3HDH142n6em: 3-hydroxyacyl-CoA dehydrogenase (n-6,C14:2) | NAD+ + (S)-3-hydroxy-(5E,8E)-tetradecadienoyl-CoA => H+ + NADH + (S)-3-hydroxy-(5E,8E)-tetradecadienoyl-CoA | mitochondrion | - | Hsd17b10 or Hadha or Hadh | -
ACACT142n6em: acetyl-CoA C-acyltransferase (n-6,C14:2) | CoA + (S)-3-hydroxy-(5E,8E)-tetradecadienoyl-CoA => acetyl-coa + trans 3,6 dodecadienoyl coenzyme a | mitochondrion | - | Acaa2 or Hadhb | -
FAOXTC122m: Dodecenoyl-CoA isomerase (n-6,C12:2) | trans 3,6 dodecadienoyl coenzyme a <=> trans 2,6 dodecadienoyl coenzyme a | mitochondrion | - | Eci1 | -
3HAD121n6em: 3-hydroxyacyl-CoA dehydratase (n-6,C12:1) | h2o + trans 2,6 dodecadienoyl coenzyme a => (3s)-3-hydroxydodec-cis-6-enoyl-coa | mitochondrion | - | Hadha | -
RE0512M: 3-hydroxyacyl-CoA dehydrogenase (n-6,C18:2) | NAD+ + (3S)-3-Hydroxylinoleoyl-CoA => H+ + NADH + 3-oxolinoleoyl-coa; 3-oxo-(9z,12z)-9,12-octadecadienoyl coa | mitochondrion | - | Hadha | -
RE1531M: acetyl-CoA C-acyltransferase (n-6,C18:2) | CoA + 3-oxolinoleoyl-coa; 3-oxo-(9z,12z)-9,12-octadecadienoyl coa => acetyl-coa + cis,cis-palmito-7,10-dienoyl coenzyme a | mitochondrion | - | Acaa2 or Hadhb | -
FAOXC162_7Z_10Zm: Beta oxidation of fatty acid | h2o + CoA + NAD+ + FAD + cis,cis-palmito-7,10-dienoyl coenzyme a => acetyl-coa + H+ + NADH + FADH2 + cis,cis-myristo-5,8-dienoyl coenzyme a | mitochondrion | - | (Acadvl or Acadl) and Hadha and Hadhb | -
RE1517M: acyl-CoA dehydrogenase (n-6,C16:2) | FAD + cis,cis-palmito-7,10-dienoyl coenzyme a => FADH2 + trans,cis,cis-2,7,10-hexadecatrienoyl-coa | mitochondrion | - | Acadl or Acadvl or Acad9 | -
RE1522M: 3-hydroxyacyl-CoA dehydratase (n-6,C16:2) | h2o + trans,cis,cis-2,7,10-hexadecatrienoyl-coa <=> (3S)-3-Hydroxy-cis,cis-palmito-7,10-dienoyl-CoA | mitochondrion | - | Hadha | -
RE1525M: 3-hydroxyacyl-CoA dehydrogenase (n-6,C16:2) | NAD+ + (3S)-3-Hydroxy-cis,cis-palmito-7,10-dienoyl-CoA => H+ + NADH + 3-oxo-(7Z,10Z)-hexadecadienoyl-CoA | mitochondrion | - | Hadha | -
RE1532M: acetyl-CoA C-acyltransferase (n-6,C16:2) | CoA + 3-oxo-(7Z,10Z)-hexadecadienoyl-CoA => acetyl-coa + cis,cis-myristo-5,8-dienoyl coenzyme a | mitochondrion | - | Acaa2 or Hadhb | -
HMR_3409: Enoyl Coenzyme A Hydratase | 8 h2o + 8 CoA + 8 NAD+ + 6 FAD + 6Z,9Z-octadecadienoyl-CoA => 9 acetyl-coa + 8 H+ + 8 NADH + 6 FADH2 | mitochondrion | - | Hsd17b10 or Acadvl or Acadl or Acadm or Echs1 or Hadhb or Acaa2 or Acad9 | -
LNLCCPT1: Palmitoyl-CoA:L-carnitine O-palmitoyltransferase Fatty acid metabolism EC:2.3.1.21 | l-carnitine + linoleic coenzyme a <=> CoA + linoleyl carnitine | cytosol | - | Cpt1c or Cpt1b or Cpt1a | -
LNLCCRNt: transport into the mitochondria (carnitine) | linoleyl carnitine [cytosol] => linoleyl carnitine [mitochondrion] | several | - | Slc25a20 | -
LNLNCACPT1: carnitine O-palmitoyltransferase | l-carnitine + (9Z,12Z,15Z-Octadecatrienoyl) coenzyme A <=> CoA + alpha-linolenyl carnitine | cytosol | - | Cpt1c or Cpt1b or Cpt1a | -
LNLNCACRNt: transport into the mitochondria (carnitine) | alpha-linolenyl carnitine [cytosol] => alpha-linolenyl carnitine [mitochondrion] | several | - | Slc25a20 | -
LNLNCACPT2: carnitine transferase | CoA + alpha-linolenyl carnitine => l-carnitine + (9Z,12Z,15Z-Octadecatrienoyl) coenzyme A | mitochondrion | - | Cpt2 | -
3HAD183n3m: 3-hydroxyacyl-CoA dehydratase (n-3,C18:3) | h2o + (9Z,12Z,15Z-Octadecatrienoyl) coenzyme A <=> (S)-3-hyroxy-(9Z,12Z,15Z)-octadecatrienoyl-CoA | mitochondrion | - | Hadha | -
3HDH183n3m: 3-hydroxyacyl-CoA dehydrogenase (n-3,C18:3) | NAD+ + (S)-3-hyroxy-(9Z,12Z,15Z)-octadecatrienoyl-CoA => H+ + NADH + 3-oxo-(9Z,12Z,15Z)-octadecatrienoyl-CoA | mitochondrion | - | Hadha | -
ACACT183n3m: acetyl-CoA C-acyltransferase (n-3,C18:3) | CoA + 3-oxo-(9Z,12Z,15Z)-octadecatrienoyl-CoA => acetyl-coa + (7Z,10Z,13Z)-hexadecatrienoyl-CoA | mitochondrion | - | Acaa2 or Hadhb | -
ACOAD163n3m: acyl-CoA dehydrogenase (n-3,C16:3) | FAD + (7Z,10Z,13Z)-hexadecatrienoyl-CoA => FADH2 + 2,7,10,13-hexadecatetraenoyl coenzyme a | mitochondrion | - | Acadl or Acadvl or Acad9 | -
3HAD163n3m: 3-hydroxyacyl-CoA dehydratase (n-3,C16:3) | h2o + 2,7,10,13-hexadecatetraenoyl coenzyme a <=> (S)-3-hydroxy-(7Z,10Z,13Z)-hexadecatrienoyl-CoA | mitochondrion | - | Hadha | -
3HDH163n3m: 3-hydroxyacyl-CoA dehydrogenase (n-3,C16:3) | NAD+ + (S)-3-hydroxy-(7Z,10Z,13Z)-hexadecatrienoyl-CoA => H+ + NADH + 3-oxo-(7Z,10Z,13Z)-hexadecatrienoyl-CoA | mitochondrion | - | Hadha | -
ACACT163n3m: acetyl-CoA C-acyltransferase (n-3,C16:3) | CoA + 3-oxo-(7Z,10Z,13Z)-hexadecatrienoyl-CoA => acetyl-coa + cis,cis,cis-5,8,11-tetradecatrienoyl-coa | mitochondrion | - | Acaa2 or Hadhb | -
ACOAD143n3m: acyl-CoA dehydrogenase (n-3,C14:3) | FAD + cis,cis,cis-5,8,11-tetradecatrienoyl-coa => FADH2 + (2Z,5Z,8Z,11Z)-tetradecatetraenoyl-CoA | mitochondrion | - | Acadm or Acadl | -
3HAD143n3m: 3-hydroxyacyl-CoA dehydratase (n-3,C14:3) | h2o + (2Z,5Z,8Z,11Z)-tetradecatetraenoyl-CoA <=> (S)-3-hydroxy-(5Z,8Z,11Z)-tetradecatrienoyl-CoA | mitochondrion | - | Hadha | -
3HDH143n3m: 3-hydroxyacyl-CoA dehydrogenase (n-3,C14:3) | NAD+ + (S)-3-hydroxy-(5Z,8Z,11Z)-tetradecatrienoyl-CoA => H+ + NADH + 3-oxo-(5Z,8Z,11Z)-tetradecatrienoyl-CoA | mitochondrion | - | Hadha | -
ACACT143n3m: acetyl-CoA C-acyltransferase (n-3,C14:3) | CoA + 3-oxo-(5Z,8Z,11Z)-tetradecatrienoyl-CoA => acetyl-coa + cis,cis,cis-3,6,9-dodecatrienoyl-coa | mitochondrion | - | Acaa2 or Hadhb | -
DDCI123n3m: Dodecenoyl-CoA isomerase (n-3,C12:3) | cis,cis,cis-3,6,9-dodecatrienoyl-coa <=> (2e,6z,9z)-dodecatrienoyl-coa | mitochondrion | - | Eci2 or Eci1 | -
3HAD123n3m: 3-hydroxyacyl-CoA dehydratase (n-3,C12:3) | h2o + (2e,6z,9z)-dodecatrienoyl-coa <=> (S)-3-hydroxy-(6Z,9Z)-dodecadienoyl-CoA | mitochondrion | - | Hadha | -
3HDH123n3m: 3-hydroxyacyl-CoA dehydrogenase (n-3,C12:3) | NAD+ + (S)-3-hydroxy-(6Z,9Z)-dodecadienoyl-CoA => H+ + NADH + (S)-3-hydroxy-(6Z,9Z)-dodecadienoyl-CoA | mitochondrion | - | Hadha | -
ACACT123n3m: acetyl-CoA C-acyltransferase (n-3,C12:3) | CoA + (S)-3-hydroxy-(6Z,9Z)-dodecadienoyl-CoA => acetyl-coa + (4z,7z)-decadienoyl-coa | mitochondrion | - | Acaa2 or Hadhb | -
FAOXC102C103m: acyl-CoA dehydrogenase (n-3,C10:2) | FAD + (4z,7z)-decadienoyl-coa => FADH2 + 2-trans-4-cis-7-cis-decatrienoyl-coa | mitochondrion | - | Acadl or Acadvl or Acad9 | -
FAOXC103C102m: 2,4 Dienoyl-CoA reductase (n-3,C10:2) | H+ + NADPH + 2-trans-4-cis-7-cis-decatrienoyl-coa <=> NADP+ + (3z,7z)-decadienoyl-coa | mitochondrion | - | Decr1 | -
DDCI102n3m: Dodecenoyl-CoA isomerase (n-3,C10:2) | 2-trans-7-cis-decadienoyl-coa <=> (3z,7z)-decadienoyl-coa | mitochondrion | - | Eci2 or Eci1 | -
HMR_3426: Enoyl Coenzyme A Hydratase | 8 h2o + 8 CoA + 8 NAD+ + 5 FAD + (9Z,12Z,15Z-Octadecatrienoyl) coenzyme A => 9 acetyl-coa + 8 H+ + 8 NADH + 5 FADH2 | mitochondrion | - | Hsd17b10 or Acadvl or Acadl or Acadm or Echs1 or Hadhb or Acaa2 or Acad9 | -
LNLNCGCPT1: carnitine O-palmitoyltransferase | l-carnitine + gamma-linolenoyl-coa <=> CoA + gamma-linolenyl carnitine | cytosol | - | Cpt1c or Cpt1b or Cpt1a | -
LNLNCGCRNt: transport into the mitochondria (carnitine) | gamma-linolenyl carnitine [cytosol] => gamma-linolenyl carnitine [mitochondrion] | several | - | Slc25a20 | -
LNLNCGCPT2: carnitine transferase | CoA + gamma-linolenyl carnitine => l-carnitine + gamma-linolenoyl-coa | mitochondrion | - | Cpt2 | -
NRVNCCPT1: carnitine O-palmitoyltransferase | l-carnitine + nervonyl coenzyme a <=> CoA + nervonyl carnitine; cis-15-tetracosenoyl carnitin 24:1 cis, | cytosol | - | Cpt1c or Cpt1b or Cpt1a | -
NRVNCCRNt: transport into the mitochondria (carnitine) | nervonyl carnitine; cis-15-tetracosenoyl carnitin 24:1 cis, [cytosol] => nervonyl carnitine; cis-15-tetracosenoyl carnitin 24:1 cis, [mitochondrion] | several | - | Slc25a20 | -
NRVNCCPT2: carnitine transferase | CoA + nervonyl carnitine; cis-15-tetracosenoyl carnitin 24:1 cis, => l-carnitine + nervonyl coa; (z)-tetracos-15-enoyl coa | mitochondrion | - | Cpt2 | -
OCD11COACPT1: transport of 11-octadecenoyl carnitine into the mitochondrial matrix | l-carnitine + cis-vaccenoyl CoA <=> CoA + 11-octadecenoyl carnitine | cytosol | - | Cpt1a or Cpt1b or Cpt1c | -
OCD11CRNCACT: transport of 11-octadecenoyl carnitine into the mitochondrial matrix | 11-octadecenoyl carnitine [cytosol] <=> 11-octadecenoyl carnitine [mitochondrion] | several | - | Slc25a20 | -
OCD11CRNCPT2: transport of 11-octadecenoyl carnitine into the mitochondrial matrix | CoA + 11-octadecenoyl carnitine => l-carnitine + cis-vaccenoyl CoA | mitochondrion | - | Cpt2 | -
ACOAD181m: acyl-CoA dehydrogenase (n-c18:1(n-7)) | FAD + cis-vaccenoyl CoA => FADH2 + (2E,9Z)-octadecadienoyl-CoA(4-) | mitochondrion | - | Acadm or Acadl or Acadvl or Acad9 | -
ACOATE1811m: acyl-coenzyme A thioesterase (n-C18:1CoA) | h2o + cis-vaccenoyl CoA => CoA + H+ + trans-vaccenate | mitochondrion | - | Acot7 or Acot11 or Acot13 or Them4 or Them5 | -
FAOXC181_11Em: Beta oxidation fatty acid | h2o + CoA + NAD+ + FAD + cis-vaccenoyl CoA => acetyl-coa + H+ + NADH + FADH2 + 9e-hexadecenoyl coenzyme a | mitochondrion | - | (Acadl or Acadvl) and Hadha and Hadhb | -
FAOXC161_9Em: Beta oxidation fatty acid | h2o + CoA + NAD+ + FAD + 9e-hexadecenoyl coenzyme a => acetyl-coa + H+ + NADH + FADH2 + cis-7-tetradecenoyl-CoA | mitochondrion | - | (Acadvl or Acadl) and Hadha and Hadhb | -
FAOXC181C161m: Fatty Acid Beta Oxidation (C18:1->C16:1), Mitochondrial | h2o + CoA + NAD+ + FAD + cis-vaccenoyl CoA => acetyl-coa + H+ + NADH + FADH2 + hexadec-2-enoyl-CoA | mitochondrion | - | (Acadl or Acadvl) and Hadha and Hadhb | -
PTDCACRNCPT1: carnitine fatty-acyl transferase | l-carnitine + pentadecanoyl coenzyme a <=> CoA + pendtadenoyl carnitine | cytosol | - | Cpt1a or Cpt1b or Cpt1c | -
PTDCACRNt: pentadecanoate transport into the mitochondria | pendtadenoyl carnitine [cytosol] => pendtadenoyl carnitine [mitochondrion] | several | - | Slc25a20 | -
PTDCACRNCPT2: pentadecanoate transport into the mitochondria | CoA + pendtadenoyl carnitine => l-carnitine + pentadecanoyl coenzyme a | mitochondrion | - | Cpt2 | -
r0431: Malonylcoa->Malonylcarnitine | H+ + l-carnitine + malonyl coa c24h33n7o19p3s <=> CoA + Malonylcarnitine | cytosol | - | Cpt1b or Cpt1a or Cpt1c or Cpt2 | -
RTOTAL2CRNCPT1: carnitine fatty-acyl transferase | l-carnitine + rtotal2coa c <=> CoA + rtotal2crn | cytosol | - | Cpt1c or Cpt1b or Cpt1a | -
RTOTAL2CRNt: R group transport into the mitochondria | rtotal2crn [cytosol] => rtotal2crn [mitochondrion] | several | - | Slc25a20 | -
RTOTAL2CRNCPT2: R group transport into the mitochondria | CoA + rtotal2crn => l-carnitine + rtotal2coa | mitochondrion | - | Cpt2 | -
RTOTAL3CRNCPT1: carnitine fatty-acyl transferase | l-carnitine + rtotal3coa c <=> CoA + rtotal3crn c | cytosol | - | Cpt1c or Cpt1b or Cpt1a | -
RTOTAL3CRNt: R group transport into the mitochondria | rtotal3crn c [cytosol] => rtotal3crn c [mitochondrion] | several | - | Slc25a20 | -
RTOTAL3CRNCPT2: R group transport into the mitochondria | CoA + rtotal3crn c => l-carnitine + rtotal3coa c | mitochondrion | - | Cpt2 | -
RTOTALCRNCPT1: carnitine fatty-acyl transferase | rtotalcoa c + l-carnitine <=> CoA + rtotalcrn | cytosol | - | Cpt1c or Cpt1b or Cpt1a | -
RTOTALCRNt: R group transport into the mitochondria | rtotalcrn [cytosol] => rtotalcrn [mitochondrion] | several | - | Slc25a20 | -
RTOTALCRNCPT2: R group transport into the mitochondria | CoA + rtotalcrn => l-carnitine + rtotalcoa | mitochondrion | - | Cpt2 | -
STRDNCCPT1: carnitine O-palmitoyltransferase | l-carnitine + stearidonyl coenzyme a <=> CoA + stearidonyl carnitine | cytosol | - | Cpt1c or Cpt1b or Cpt1a | -
STRDNCCRNt: transport into the mitochondria (carnitine) | stearidonyl carnitine [cytosol] => stearidonyl carnitine [mitochondrion] | several | - | Slc25a20 | -
STRDNCCPT2: carnitine transferase | CoA + stearidonyl carnitine => l-carnitine + stearidonyl coenzyme a | mitochondrion | - | Cpt2 | -
TETPENT3CPT1: carnitine O-palmitoyltransferase | l-carnitine + tetracosapentaenoyl coenzyme a, n-3 <=> CoA + tetracosapentaenoyl carnitine 3 | cytosol | - | Cpt1c or Cpt1b or Cpt1a | -
TETPENT3CRNt: transport into the mitochondria (carnitine) | tetracosapentaenoyl carnitine 3 [cytosol] => tetracosapentaenoyl carnitine 3 [mitochondrion] | several | - | Slc25a20 | -
TETPENT3CPT2: carnitine transferase | CoA + tetracosapentaenoyl carnitine 3 => l-carnitine + tetracosapentaenoyl coenzyme a, n-3 | mitochondrion | - | Cpt2 | -
TETPENT6CPT1: carnitine O-palmitoyltransferase | l-carnitine + tetracosapentaenoyl coenzyme a, n-6 <=> CoA + tetracosapentaenoyl carnitine 6 | cytosol | - | Cpt1c or Cpt1b or Cpt1a | -
TETPENT6CRNt: transport into the mitochondria (carnitine) | tetracosapentaenoyl carnitine 6 [cytosol] => tetracosapentaenoyl carnitine 6 [mitochondrion] | several | - | Slc25a20 | -
TETPENT6CPT2: carnitine transferase | CoA + tetracosapentaenoyl carnitine 6 => l-carnitine + tetracosapentaenoyl coenzyme a, n-6 | mitochondrion | - | Cpt2 | -
ACOAD245n6m: acyl-CoA dehydrogenase (n-6,C24:5) | FAD + tetracosapentaenoyl coenzyme a, n-6 => FADH2 + (6Z,9Z,12Z,15Z)-tetracosahexaenoyl-CoA | mitochondrion | - | Acadvl | -
3HAD245n6m: 3-hydroxyacyl-CoA dehydratase (n-6,C24:5) | h2o + (6Z,9Z,12Z,15Z)-tetracosahexaenoyl-CoA <=> (S)-3-hydroxy-(6Z,9Z,12Z,15Z,18Z)-tetracosapentaenoyl-CoA | mitochondrion | - | Hadha | -
3HDH245n6m: 3-hydroxyacyl-CoA dehydrogenase (n-6,C24:5) | NAD+ + (S)-3-hydroxy-(6Z,9Z,12Z,15Z,18Z)-tetracosapentaenoyl-CoA => H+ + NADH + (6Z,9Z,12Z,15Z,18Z)-3-oxotetracosapentaenoyl-CoA(4-) | mitochondrion | - | Hadha | -
ACACT245n6m: acetyl-CoA C-acyltransferase (n-6,C24:5) | CoA + (6Z,9Z,12Z,15Z,18Z)-3-oxotetracosapentaenoyl-CoA(4-) => acetyl-coa + docosa-4,7,10,13,16-pentaenoyl coenzyme a | mitochondrion | - | Acaa2 or Hadhb | -
TETTET6CPT1: carnitine O-palmitoyltransferase | l-carnitine + tetracosatetraenoyl coenzyme a <=> CoA + tetracosatetraenoyl carnitine | cytosol | - | Cpt1c or Cpt1b or Cpt1a | -
TETTET6CRNt: transport into the mitochondria (carnitine) | tetracosatetraenoyl carnitine [cytosol] => tetracosatetraenoyl carnitine [mitochondrion] | several | - | Slc25a20 | -
TETTET6CPT2: carnitine transferase | CoA + tetracosatetraenoyl carnitine => l-carnitine + tetracosatetraenoyl coenzyme a | mitochondrion | - | Cpt2 | -
ACOAD244n6m: acyl-CoA dehydrogenase (n-6,C24:4) | FAD + tetracosatetraenoyl coenzyme a => FADH2 + 2-trans-9,12,15,18-all-cis-tetracosapentaenoyl-coa | mitochondrion | - | Acadvl | -
3HAD244n6m: 3-hydroxyacyl-CoA dehydratase (n-6,C24:4) | h2o + 2-trans-9,12,15,18-all-cis-tetracosapentaenoyl-coa <=> 3(s)-hydroxy-tetracosa-12,15,18,21-all-cis-tetraenoyl-coa | mitochondrion | - | Hadha | -
3HDH244n6m: 3-hydroxyacyl-CoA dehydrogenase (n-6,C24:4) | NAD+ + 3(s)-hydroxy-tetracosa-12,15,18,21-all-cis-tetraenoyl-coa => H+ + NADH + 3-oxo-tetracosa-9,12,15,18-all-cis-tetraenoyl-coa | mitochondrion | - | Hadha | -
ACACT244n6m: acetyl-CoA C-acyltransferase (n-6,C24:4) | CoA + 3-oxo-tetracosa-9,12,15,18-all-cis-tetraenoyl-coa => acetyl-coa + adrenyl coenzyme a | mitochondrion | - | Acaa2 or Hadhb | -
TMNDNCCPT1: carnitine O-palmitoyltransferase | l-carnitine + timnodonyl coenzyme a <=> CoA + O-timnodonyl-L-carnitine | cytosol | - | Cpt1b or Cpt1a or Cpt1c or Cpt2 | -
TMNDNCCRNt: transport into the mitochondria (carnitine) | O-timnodonyl-L-carnitine [cytosol] => O-timnodonyl-L-carnitine [mitochondrion] | several | - | Slc25a20 | -
TMNDNCCPT2: carnitine transferase | CoA + O-timnodonyl-L-carnitine => l-carnitine + timnodonyl coenzyme a | mitochondrion | - | Cpt2 | -
GapFill-R07933 | 2 H+ [cytosol] + o2 [cytosol] + ferrocytochrome c [mitochondrion] + (9Z,12Z,15Z-Octadecatrienoyl) coenzyme A [cytosol] <=> 2 h2o [cytosol] + ferricytochrome c [mitochondrion] + stearidonyl coenzyme a [cytosol] | several | - | Fads2 | -
FACOAL184: fatty-acid--CoA ligase | atp c10h12n5o13p3 + CoA + stearidonic acid c18:4, n-3 <=> amp c10h12n5o7p + diphosphate + stearidonyl coenzyme a | cytosol | - | Acsl1 or Acsl3 or Acsbg1 or Acsl4 or Acsl6 or LOC100772169 or Acsbg2 or Acsl5 or LOC100773414 or Slc27a3 | -
HMR_0354: acyl-CoA thioesterase (C18:4) | h2o + stearidonyl coenzyme a => H+ + CoA + stearidonic acid c18:4, n-3 | cytosol | - | Acot7 or Acot11 or Acot13 or LOC100773433 | -
r1254: Long-Chain-Fatty-Acid---Coa Ligase | atp c10h12n5o13p3 + 8 H+ + CoA + stearidonic acid c18:4, n-3 => amp c10h12n5o7p + diphosphate + stearoyl-coa (n-c18:0coa) | cytosol | - | Slc27a1 or Slc27a4 or Acsl4 or Acsl3 or Acsbg2 or Slc27a2 or Acsl1 or Acsl6 or Acsl5 or Acsbg1 or Slc27a3 | -
HMR_0350: acyl-CoA thioesterase (C18:32) | h2o + (9Z,12Z,15Z-Octadecatrienoyl) coenzyme A => H+ + CoA + alpha-linolenic acid, c18:3, n-3 | cytosol | - | Acot7 or Acot11 or Acot13 or LOC100773433 | -
FACOAL1832: fatty-acid--CoA ligase | atp c10h12n5o13p3 + CoA + alpha-linolenic acid, c18:3, n-3 => amp c10h12n5o7p + diphosphate + (9Z,12Z,15Z-Octadecatrienoyl) coenzyme A | cytosol | 6.2.1.3 | Acsl1 or Acsl3 or Acsbg1 or Acsl4 or Acsl6 or LOC100772169 or Acsbg2 or Acsl5 or LOC100773414 or Slc27a3 | -
HMR_2472: HMR 2472 | H+ + o2 + NADPH + (9Z,12Z,15Z-Octadecatrienoyl) coenzyme A => 2 h2o + NADP+ + stearidonyl coenzyme a | cytosol | - | Fads2 or Fads1 or Fads3 | -
HMR_2530: Very-Long-Chain 3-Oxoacyl Coenzyme A Synthase | H+ + (9Z,12Z,15Z-Octadecatrienoyl) coenzyme A + malonyl coa c24h33n7o19p3s => co2 + CoA + 3-oxoeicosa-cis,cis,cis-11,14,17-trienoyl coenzyme a | cytosol | - | Elovl5 or Elovl1 or Elovl4 or Elovl3 or Elovl7 or LOC100763438 or Elovl2 | -
HMR_2533: Very-Long-Chain 3-Oxoacyl Coenzyme A Reductase | H+ + NADPH + 3-oxoeicosa-cis,cis,cis-11,14,17-trienoyl coenzyme a => NADP+ + (3s)-hydroxy-eicosa-cis,cis,cis-11,14,17-trienoyl coenzyme a | cytosol | - | Hsd17b12 | -
HMR_2535: Very-Long-Chain (3R)-3-Hydroxyacyl Coenzyme A Dehydratase | (3s)-hydroxy-eicosa-cis,cis,cis-11,14,17-trienoyl coenzyme a => h2o + trans,cis,cis,cis-2,11,14,17-eicosatetraenoyl coenzyme a | cytosol | - | Hacd3 or Higd2a or Hacd1 or Hacd4 or Hacd2 | -
HMR_2537: Very-Long-Chain Enoyl Coenzyme A Reductase | H+ + NADPH + trans,cis,cis,cis-2,11,14,17-eicosatetraenoyl coenzyme a => NADP+ + 11z,14z,17z-eicosatrienoyl coenzyme a | cytosol | - | Tecr or Tecrl | -
HMR_0381: Long-Chain-Fatty-Acid Coenzyme A Ligase | atp c10h12n5o13p3 + CoA + 11z,14z,17z-eicosatrienoic acid <=> amp c10h12n5o7p + diphosphate + 11z,14z,17z-eicosatrienoyl coenzyme a | cytosol | - | Acsl4 or Acsbg1 or Acsl3 or Acsbg2 or Slc27a2 or Acsl1 or Acsl6 or Acsl5 | -
HMR_0382: Palmitoyl Coenzyme A Hydrolase | h2o + 11z,14z,17z-eicosatrienoyl coenzyme a => H+ + CoA + 11z,14z,17z-eicosatrienoic acid | cytosol | - | LOC100753222 or LOC100753824 or Acot7 or Baat or LOC100756541 or Them5 or Them4 or LOC100772859 or LOC100773433 or LOC118238884 | -
HMR_2540: Very-Long-Chain 3-Oxoacyl Coenzyme A Synthase | H+ + malonyl coa c24h33n7o19p3s + 11z,14z,17z-eicosatrienoyl coenzyme a => co2 + CoA + 3-oxo-docosa-13,16,19-all-cis-trienoyl coenzyme a | cytosol | - | Elovl5 or Elovl1 or Elovl4 or Elovl3 or Elovl7 or LOC100763438 or Elovl2 | -
HMR_2541: Very-Long-Chain 3-Oxoacyl Coenzyme A Reductase | H+ + NADPH + 3-oxo-docosa-13,16,19-all-cis-trienoyl coenzyme a => NADP+ + 3(s)-hydroxy-docosa-13,16,19-all-cis-trienoyl coenzyme a | cytosol | - | Hsd17b12 | -
HMR_2542: Very-Long-Chain (3R)-3-Hydroxyacyl Coenzyme A Dehydratase | 3(s)-hydroxy-docosa-13,16,19-all-cis-trienoyl coenzyme a => h2o + trans,cis,cis,cis-2,13,16,19-docosatetraenoyl coenzyme a | cytosol | - | Hacd3 or Higd2a or Hacd1 or Hacd4 or Hacd2 | -
HMR_2543: Very-Long-Chain Enoyl Coenzyme A Reductase | H+ + NADPH + trans,cis,cis,cis-2,13,16,19-docosatetraenoyl coenzyme a => NADP+ + 13z,16z,19z-docosatrienoyl coenzyme a | cytosol | - | Tecr or Tecrl | -